KBase model GCF_000331735.1: Glycerophospholipid metabolism
Organism: Myxococcus stipitatus DSM 14675
97 reactions and 23 genes.
The model file names no subsystems; reactions are grouped by the subsystem or pathway that their identifiers have in BiGG, VMH, KEGG or MetaCyc, so a group may be only a fragment of its pathway.

- H2O + 1-Acyl-sn-glycero-3-phosphoethanolamine hexadec-9-enoyl ⇌ H+ + Glycerophosphoethanolamine + hexadecenoate in the cytosol. Lysophospholipase L1 (2-acylglycerophosphoethanolamine, n-C16:1) (periplasm) (EC 3.1.1.5), encoded by MYSTI_RS25215.
- H2O + 2-Acyl-sn-glycero-3-phosphoethanolamine dodecanoyl ⇌ H+ + Glycerophosphoethanolamine + ddca in the cytosol. Lysophospholipase L2 (2-acylglycerophosphoethanolamine, n-C12:0) (EC 3.1.1.5), encoded by MYSTI_RS25215.
- H2O + L-2-Lysophosphatidylethanolamine ⇌ H+ + Glycerophosphoethanolamine + octadecenoate in the cytosol. Lysophospholipase L1 (2-acylglycerophosphoethanolamine, n-C18:1) (periplasm) (EC 3.1.1.5), encoded by MYSTI_RS25215.
- H2O + 2-Acyl-sn-glycero-3-phosphoethanolamine (n-C16:0) ⇌ H+ + Palmitate + Glycerophosphoethanolamine in the cytosol. Lysophospholipase L2 (2-acylglycerophosphoethanolamine, n-C16:0) (EC 3.1.1.5), encoded by MYSTI_RS25215.
- H2O + 1-hexadecanoyl-sn-glycerol 3-phosphate ⇌ 2 H+ + Glycerol-3-phosphate + Palmitate in the cytosol. Lysophospholipase L1 (2-acylglycerophosphotidate, n-C16:0) (periplasm) (EC 3.1.1.5), encoded by MYSTI_RS25215.
- H2O + 2-dodecanoyl-sn-glycerol 3-phosphate ⇌ 2 H+ + Glycerol-3-phosphate + ddca in the cytosol. Lysophospholipase L2 (2-acylglycerophosphotidate, n-C12:0) (EC 3.1.1.5), encoded by MYSTI_RS25215.
- H2O + 1-dodecanoyl-sn-glycerol 3-phosphate ⇌ H+ + Glycerol-3-phosphate + ddca in the cytosol. Lysophospholipase L1 (2-acylglycerophosphotidate, n-C12:0) (periplasm) (EC 3.1.1.5), encoded by MYSTI_RS25215.
- H2O + 2-octadec-11-enoyl-sn-glycerol 3-phosphate ⇌ 2 H+ + Glycerol-3-phosphate + octadecenoate in the cytosol. Lysophospholipase L2 (2-acylglycerophosphotidate, n-C18:1) (EC 3.1.1.5), encoded by MYSTI_RS25215.
- H2O + 1-octadec-11-enoyl-sn-glycerol 3-phosphate ⇌ 2 H+ + Glycerol-3-phosphate + octadecenoate in the cytosol. Lysophospholipase L1 (2-acylglycerophosphotidate, n-C18:1) (periplasm) (EC 3.1.1.5), encoded by MYSTI_RS25215.
- NADP + Glycerol-3-phosphate ⇌ NADPH + H+ + Glycerone-phosphate in the cytosol. sn-Glycerol-3-phosphate:NADP+ 2-oxidoreductase (EC 1.1.1.94), encoded by MYSTI_RS06765. KEGG R00844.
- NAD + Glycerol-3-phosphate ⇌ NADH + H+ + Glycerone-phosphate in the cytosol. sn-Glycerol-3-phosphate:NAD+ 2-oxidoreductase (EC 1.1.1.8, 1.1.1.94), encoded by MYSTI_RS06765. KEGG R00842.
- H+ + Glycerol-3-phosphate + Octadecanoyl-ACP → ACP + 1-octadecanoyl-sn-glycerol 3-phosphate in the cytosol. glycerol-3-phosphate acyltransferase (C18:0) (EC 2.3.1.15), encoded by MYSTI_RS23050 or (MYSTI_RS25920 and MYSTI_RS07350 and MYSTI_RS14455).
- H2O + 1-octadecanoyl-sn-glycerol 3-phosphate ⇌ H+ + Glycerol-3-phosphate + ocdca in the cytosol. Lysophospholipase L1 (2-acylglycerophosphotidate, n-C18:0) (periplasm) (EC 3.1.1.5), encoded by MYSTI_RS25215.
- Glycerol-3-phosphate + CDP-1,2-dihexadecanoylglycerol ⇌ CMP + Phosphatidylglycerophosphate dihexadecanoyl in the cytosol. Phosphatidylglycerol synthase (n-C16:0) (EC 2.7.8.5), encoded by MYSTI_RS25155 and MYSTI_RS02315 and MYSTI_RS39455.
- Glycerol-3-phosphate + CDP-1,2-dioctadec-11-enoylglycerol ⇌ CMP + Phosphatidylglycerophosphate dioctadec-11-enoyl in the cytosol. Phosphatidylglycerol synthase (n-C18:1) (EC 2.7.8.5), encoded by MYSTI_RS25155 and MYSTI_RS02315 and MYSTI_RS39455.
- H2O + 2-octadecanoyl-sn-glycerol 3-phosphate ⇌ 2 H+ + Glycerol-3-phosphate + ocdca in the cytosol. Lysophospholipase L2 (2-acylglycerophosphotidate, n-C18:0) (EC 3.1.1.5), encoded by MYSTI_RS25215.
- H2O + 2-hexadec-9-enoyl-sn-glycerol 3-phosphate ⇌ 2 H+ + Glycerol-3-phosphate + hexadecenoate in the cytosol. Lysophospholipase L2 (2-acylglycerophosphotidate, n-C16:1) (EC 3.1.1.5), encoded by MYSTI_RS25215.
- Glycerol-3-phosphate + Dodecanoyl-ACP → ACP + 1-dodecanoyl-sn-glycerol 3-phosphate in the cytosol. glycerol-3-phosphate acyltransferase (C12:0) (EC 2.3.1.15), encoded by MYSTI_RS23050 or (MYSTI_RS25920 and MYSTI_RS07350 and MYSTI_RS14455).
- H+ + Dodecanoyl-ACP + 1-dodecanoyl-sn-glycerol 3-phosphate → ACP + 1,2-didodecanoyl-sn-glycerol 3-phosphate in the cytosol. 1-tetradecanoyl-sn-glycerol 3-phosphate O-acyltransferase (n-C12:0) (EC 2.3.1.51), encoded by MYSTI_RS19535 and MYSTI_RS30625 and MYSTI_RS04995 and MYSTI_RS11000 and MYSTI_RS22835 and MYSTI_RS32950 and MYSTI_RS00615.
- CTP + 1,2-didodecanoyl-sn-glycerol 3-phosphate ⇌ PPi + H+ + CDP-1,2-didodecanoylglycerol in the cytosol. CDP-diacylglycerol synthetase (n-C12:0) (EC 2.7.7.41), encoded by MYSTI_RS14550.
- L-Serine + CDP-1,2-didodecanoylglycerol → CMP + 2 H+ + phosphatidylserine didodecanoyl in the cytosol. Phosphatidylserine syntase (n-C12:0) (EC 2.7.8.8), encoded by MYSTI_RS07250 and MYSTI_RS16700.
- 2 H+ + phosphatidylserine didodecanoyl ⇌ CO2 + phosphatidylethanolamine didodecanoyl in the cytosol. Phosphatidylserine decarboxylase (n-C12:0) (EC 4.1.1.65), encoded by MYSTI_RS20865.
- Glycerol-3-phosphate + CDP-1,2-didodecanoylglycerol ⇌ CMP + Phosphatidylglycerophosphate didodecanoyl in the cytosol. Phosphatidylglycerol synthase (n-C12:0) (EC 2.7.8.5), encoded by MYSTI_RS25155 and MYSTI_RS02315 and MYSTI_RS39455.
- ATP + 1,2-Diacyl-sn-glycerol didodecanoyl ⇌ ADP + 1,2-didodecanoyl-sn-glycerol 3-phosphate in the cytosol. diacylglycerol kinase (n-C12:0) (EC 2.7.1.107), encoded by MYSTI_RS16015.
- Glycerol-3-phosphate + CDP-1,2-dioctadecanoylglycerol ⇌ CMP + Phosphatidylglycerophosphate dioctadecanoyl in the cytosol. Phosphatidylglycerol synthase (n-C18:0) (EC 2.7.8.5), encoded by MYSTI_RS39455 and MYSTI_RS25155 and MYSTI_RS02315.
- H2O + Phosphatidylglycerophosphate dioctadecanoyl → Phosphate + H+ + Phosphatidylglycerol dioctadecanoyl in the cytosol. phosphatidylglycerol phosphate phosphatase (n-C18:0) (EC 3.1.3.27), no gene assigned.
- H2O + 2-hexadecanoyl-sn-glycerol 3-phosphate ⇌ 2 H+ + Glycerol-3-phosphate + Palmitate in the cytosol. Lysophospholipase L2 (2-acylglycerophosphotidate, n-C16:0) (EC 3.1.1.5), encoded by MYSTI_RS25215.
- Glycerol-3-phosphate + Myristoyl-ACP → ACP + 1-tetradecanoyl-sn-glycerol 3-phosphate in the cytosol. glycerol-3-phosphate acyltransferase (C14:0) (EC 2.3.1.15), encoded by MYSTI_RS23050 or (MYSTI_RS25920 and MYSTI_RS07350 and MYSTI_RS14455).
- H+ + Myristoyl-ACP + 1-tetradecanoyl-sn-glycerol 3-phosphate → ACP + 1,2-ditetradecanoyl-sn-glycerol 3-phosphate in the cytosol. 1-tetradecanoyl-sn-glycerol 3-phosphate O-acyltransferase (n-C14:0) (EC 2.3.1.51), encoded by MYSTI_RS19535 and MYSTI_RS30625 and MYSTI_RS04995 and MYSTI_RS11000 and MYSTI_RS22835 and MYSTI_RS32950 and MYSTI_RS00615.
- CTP + 1,2-ditetradecanoyl-sn-glycerol 3-phosphate ⇌ PPi + H+ + CDP-1,2-ditetradecanoylglycerol in the cytosol. CDP-diacylglycerol synthetase (n-C14:0) (EC 2.7.7.41), encoded by MYSTI_RS14550.
- L-Serine + CDP-1,2-ditetradecanoylglycerol → CMP + 2 H+ + phosphatidylserine ditetradecanoyl in the cytosol. Phosphatidylserine syntase (n-C14:0) (EC 2.7.8.8), encoded by MYSTI_RS07250 and MYSTI_RS16700.
- 2 H+ + phosphatidylserine ditetradecanoyl ⇌ CO2 + phosphatidylethanolamine ditetradecanoyl in the cytosol. Phosphatidylserine decarboxylase (n-C14:0) (EC 4.1.1.65), encoded by MYSTI_RS20865.
- Glycerol-3-phosphate + CDP-1,2-ditetradecanoylglycerol ⇌ CMP + Phosphatidylglycerophosphate ditetradecanoyl in the cytosol. Phosphatidylglycerol synthase (n-C14:0) (EC 2.7.8.5), encoded by MYSTI_RS39455 and MYSTI_RS25155 and MYSTI_RS02315.
- ATP + 1,2-Diacyl-sn-glycerol ditetradecanoyl ⇌ ADP + 1,2-ditetradecanoyl-sn-glycerol 3-phosphate in the cytosol. diacylglycerol kinase (n-C14:0) (EC 2.7.1.107), encoded by MYSTI_RS16015.
- H2O + 1-tetradecanoyl-sn-glycerol 3-phosphate ⇌ H+ + Glycerol-3-phosphate + Myristic acid in the cytosol. Lysophospholipase L1 (2-acylglycerophosphotidate, n-C14:0) (periplasm) (EC 3.1.1.5), encoded by MYSTI_RS25215.
- 2 H+ + Glycerol-3-phosphate + Octadecenoyl-ACP → ACP + 1-octadec-11-enoyl-sn-glycerol 3-phosphate in the cytosol. glycerol-3-phosphate acyltransferase (C18:1) (EC 2.3.1.15), encoded by MYSTI_RS23050 or (MYSTI_RS25920 and MYSTI_RS07350 and MYSTI_RS14455).
- H+ + Octadecenoyl-ACP + 1-octadec-11-enoyl-sn-glycerol 3-phosphate → ACP + 1,2-dioctadec-11-enoyl-sn-glycerol 3-phosphate in the cytosol. 1-octadec-7-enoyl-sn-glycerol 3-phosphate O-acyltransferase (n-C18:1) (EC 2.3.1.51), encoded by MYSTI_RS19535 and MYSTI_RS30625 and MYSTI_RS04995 and MYSTI_RS11000 and MYSTI_RS22835 and MYSTI_RS32950 and MYSTI_RS00615.
- ATP + 1,2-Diacyl-sn-glycerol dioctadec-11-enoyl ⇌ ADP + 1,2-dioctadec-11-enoyl-sn-glycerol 3-phosphate in the cytosol. diacylglycerol kinase (n-C18:1) (EC 2.7.1.107), encoded by MYSTI_RS16015.
- CTP + 1,2-dioctadec-11-enoyl-sn-glycerol 3-phosphate ⇌ PPi + H+ + CDP-1,2-dioctadec-11-enoylglycerol in the cytosol. CDP-diacylglycerol synthetase (n-C18:1) (EC 2.7.7.41), encoded by MYSTI_RS14550.
- L-Serine + CDP-1,2-dioctadec-11-enoylglycerol → CMP + 2 H+ + phosphatidylserine dioctadec-11-enoyl in the cytosol. Phosphatidylserine syntase (n-C18:1) (EC 2.7.8.8), encoded by MYSTI_RS07250 and MYSTI_RS16700.
- 2 H+ + phosphatidylserine dioctadec-11-enoyl ⇌ CO2 + phosphatidylethanolamine dioctadec-11-enoyl in the cytosol. Phosphatidylserine decarboxylase (n-C18:1) (EC 4.1.1.65), encoded by MYSTI_RS20865.
- Glycerol-3-phosphate + CDP-1,2-ditetradec-7-enoylglycerol ⇌ CMP + Phosphatidylglycerophosphate ditetradec-7-enoyl in the cytosol. Phosphatidylglycerol synthase (n-C14:1) (EC 2.7.8.5), encoded by MYSTI_RS39455 and MYSTI_RS25155 and MYSTI_RS02315.
- H2O + 2-tetradecanoyl-sn-glycerol 3-phosphate ⇌ 2 H+ + Glycerol-3-phosphate + Myristic acid in the cytosol. Lysophospholipase L2 (2-acylglycerophosphotidate, n-C14:0) (EC 3.1.1.5), encoded by MYSTI_RS25215.
- 2 H+ + Glycerol-3-phosphate + Tetradecenoyl-ACP → ACP + 1-tetradec-7-enoyl-sn-glycerol 3-phosphate in the cytosol. glycerol-3-phosphate acyltransferase (C14:1) (EC 2.3.1.15), encoded by MYSTI_RS23050 or (MYSTI_RS25920 and MYSTI_RS07350 and MYSTI_RS14455).
- H2O + 1-tetradec-7-enoyl-sn-glycerol 3-phosphate → 2 H+ + Glycerol-3-phosphate + tetradecenoate in the cytosol. Lysophospholipase L1 (2-acylglycerophosphotidate, n-C14:1) (periplasm) (EC 3.1.1.5), encoded by MYSTI_RS25215.
- 2 H+ + Glycerol-3-phosphate + Hexadecenoyl-ACP → ACP + 1-hexadec-9-enoyl-sn-glycerol 3-phosphate in the cytosol. glycerol-3-phosphate acyltransferase (C16:1) (EC 2.3.1.15), encoded by MYSTI_RS23050 or (MYSTI_RS25920 and MYSTI_RS07350 and MYSTI_RS14455).
- H+ + Hexadecenoyl-ACP + 1-hexadec-9-enoyl-sn-glycerol 3-phosphate → ACP + 1,2-dihexadec-9-enoyl-sn-glycerol 3-phosphate in the cytosol. 1-hexadec-7-enoyl-sn-glycerol 3-phosphate O-acyltransferase (n-C16:1) (EC 2.3.1.51), encoded by MYSTI_RS19535 and MYSTI_RS30625 and MYSTI_RS04995 and MYSTI_RS11000 and MYSTI_RS22835 and MYSTI_RS32950 and MYSTI_RS00615.
- CTP + 1,2-dihexadec-9-enoyl-sn-glycerol 3-phosphate ⇌ PPi + H+ + CDP-1,2-dihexadec-9-enoylglycerol in the cytosol. CDP-diacylglycerol synthetase (n-C16:1) (EC 2.7.7.41), encoded by MYSTI_RS14550.
- L-Serine + CDP-1,2-dihexadec-9-enoylglycerol → CMP + 2 H+ + phosphatidylserine dihexadec-9-enoyl in the cytosol. Phosphatidylserine syntase (n-C16:1) (EC 2.7.8.8), encoded by MYSTI_RS07250 and MYSTI_RS16700.
- 2 H+ + phosphatidylserine dihexadec-9-enoyl ⇌ CO2 + phosphatidylethanolamine dihexadec-9enoyl in the cytosol. Phosphatidylserine decarboxylase (n-C16:1) (EC 4.1.1.65), encoded by MYSTI_RS20865.
- Glycerol-3-phosphate + CDP-1,2-dihexadec-9-enoylglycerol ⇌ CMP + Phosphatidylglycerophosphate dihexadec-9-enoyl in the cytosol. Phosphatidylglycerol synthase (n-C16:1) (EC 2.7.8.5), encoded by MYSTI_RS39455 and MYSTI_RS25155 and MYSTI_RS02315.
- ATP + 1,2-Diacyl-sn-glycerol dihexadec-9-enoyl ⇌ ADP + 1,2-dihexadec-9-enoyl-sn-glycerol 3-phosphate in the cytosol. diacylglycerol kinase (n-C16:1) (EC 2.7.1.107), encoded by MYSTI_RS16015.
- H2O + 1-hexadec-9-enoyl-sn-glycerol 3-phosphate ⇌ 2 H+ + Glycerol-3-phosphate + hexadecenoate in the cytosol. Lysophospholipase L1 (2-acylglycerophosphotidate, n-C16:1) (periplasm) (EC 3.1.1.5), encoded by MYSTI_RS25215.
- 2 H+ + Glycerol-3-phosphate + Palmitoyl-ACP → ACP + 1-hexadecanoyl-sn-glycerol 3-phosphate in the cytosol. glycerol-3-phosphate acyltransferase (C16:0) (EC 2.3.1.15), encoded by MYSTI_RS23050 or (MYSTI_RS25920 and MYSTI_RS07350 and MYSTI_RS14455).
- H+ + Palmitoyl-ACP + 1-hexadecanoyl-sn-glycerol 3-phosphate → ACP + 1,2-dihexadecanoyl-sn-glycerol 3-phosphate in the cytosol. 1-hexadecanoyl-sn-glycerol 3-phosphate O-acyltransferase (n-C16:0) (EC 2.3.1.51), encoded by MYSTI_RS19535 and MYSTI_RS04995 and MYSTI_RS30625 and MYSTI_RS11000 and MYSTI_RS22835 and MYSTI_RS32950 and MYSTI_RS00615.
- ATP + 1,2-Diacyl-sn-glycerol dihexadecanoyl ⇌ ADP + 1,2-dihexadecanoyl-sn-glycerol 3-phosphate in the cytosol. diacylglycerol kinase (n-C16:0) (EC 2.7.1.107), encoded by MYSTI_RS16015.
- CTP + 1,2-dihexadecanoyl-sn-glycerol 3-phosphate ⇌ PPi + H+ + CDP-1,2-dihexadecanoylglycerol in the cytosol. CDP-diacylglycerol synthetase (n-C16:0) (EC 2.7.7.41), encoded by MYSTI_RS14550.
- L-Serine + CDP-1,2-dihexadecanoylglycerol → CMP + 2 H+ + phosphatidylserine dihexadecanoyl in the cytosol. Phosphatidylserine syntase (n-C16:0) (EC 2.7.8.8), encoded by MYSTI_RS07250 and MYSTI_RS16700.
- 2 H+ + phosphatidylserine dihexadecanoyl ⇌ CO2 + phosphatidylethanolamine dihexadecanoyl in the cytosol. Phosphatidylserine decarboxylase (n-C16:0) (EC 4.1.1.65), encoded by MYSTI_RS20865.
- H2O + 1-Acyl-sn-glycero-3-phosphoglycerol hexadec-9-enoyl ⇌ H+ + Glycerophosphoglycerol + hexadecenoate in the cytosol. Lysophospholipase L1 (2-acylglycerophosphoglycerol, n-C16:1) (periplasm) (EC 3.1.1.5), encoded by MYSTI_RS25215.
- H2O + Glycerophosphoglycerol → H+ + Glycerol-3-phosphate + Glycerol in the cytosol. Glycerophosphodiester phosphodiesterase (Glycerophosphoglycerol) (EC 3.1.4.46), encoded by MYSTI_RS31800 and MYSTI_RS14740.
- H2O + 2-Acyl-sn-glycero-3-phosphoglycerol dodecanoyl ⇌ H+ + ddca + Glycerophosphoglycerol in the cytosol. Lysophospholipase L2 (2-acylglycerophosphoglycerol, n-C12:0) (EC 3.1.1.5), encoded by MYSTI_RS25215.
- H2O + 1-Acyl-sn-glycero-3-phosphoethanolamine dodecanoyl ⇌ H+ + Glycerophosphoethanolamine + ddca in the cytosol. Lysophospholipase L1 (2-acylglycerophosphoethanolamine, n-C12:0) (periplasm) (EC 3.1.1.5), encoded by MYSTI_RS25215.
- H2O + 2-Acyl-sn-glycero-3-phosphoethanolamine octadec-11-enoyl ⇌ H+ + Glycerophosphoethanolamine + octadecenoate in the cytosol. Lysophospholipase L2 (2-acylglycerophosphoethanolamine, n-C18:1) (EC 3.1.1.5), encoded by MYSTI_RS25215.
- H2O + 2-Acyl-sn-glycero-3-phosphoethanolamine tetradecanoyl ⇌ H+ + Glycerophosphoethanolamine + Myristic acid in the cytosol. Lysophospholipase L2 (2-acylglycerophosphoethanolamine, n-C14:0) (EC 3.1.1.5), encoded by MYSTI_RS25215.
- H2O + 2-Acyl-sn-glycero-3-phosphoethanolamine (n-C18:0) ⇌ H+ + Glycerophosphoethanolamine + ocdca in the cytosol. Lysophospholipase L2 (2-acylglycerophosphoethanolamine, n-C18:0) (EC 3.1.1.5), encoded by MYSTI_RS25215.
- H2O + 1-Acyl-sn-glycero-3-phosphoethanolamine tetradecanoyl ⇌ H+ + Glycerophosphoethanolamine + Myristic acid in the cytosol. Lysophospholipase L1 (2-acylglycerophosphoethanolamine, n-C14:0) (periplasm) (EC 3.1.1.5), encoded by MYSTI_RS25215.
- H2O + Glycerophosphoethanolamine → H+ + Glycerol-3-phosphate + Aminoethanol in the cytosol. sn-Glycero-3-phosphoethanolamine glycerophosphohydrolase (EC 3.1.4.2, 3.1.4.46), encoded by MYSTI_RS31800 and MYSTI_RS14740. KEGG R01470.
- H2O + 1-Acyl-sn-glycero-3-phosphoethanolamine hexadecanoyl ⇌ H+ + Palmitate + Glycerophosphoethanolamine in the cytosol. Lysophospholipase L1 (2-acylglycerophosphoethanolamine, n-C16:0) (periplasm) (EC 3.1.1.5), encoded by MYSTI_RS25215.
- H2O + 1-Acyl-sn-glycero-3-phosphoglycerol hexadecanoyl ⇌ H+ + Palmitate + Glycerophosphoglycerol in the cytosol. Lysophospholipase L1 (2-acylglycerophosphoglycerol, n-C16:0) (periplasm) (EC 3.1.1.5), encoded by MYSTI_RS25215.
- H2O + 2-Acyl-sn-glycero-3-phosphoglycerol hexadecanoyl ⇌ H+ + Palmitate + Glycerophosphoglycerol in the cytosol. Lysophospholipase L2 (2-acylglycerophosphoglycerol, n-C16:0) (EC 3.1.1.5), encoded by MYSTI_RS25215.
- H2O + 1-Acyl-sn-glycero-3-phosphoglycerol octadecanoyl ⇌ H+ + ocdca + Glycerophosphoglycerol in the cytosol. Lysophospholipase L1 (2-acylglycerophosphoglycerol, n-C18:0) (periplasm) (EC 3.1.1.5), encoded by MYSTI_RS25215.
- H2O + 2-Acyl-sn-glycero-3-phosphoglycerol octadecanoyl ⇌ H+ + ocdca + Glycerophosphoglycerol in the cytosol. Lysophospholipase L2 (2-acylglycerophosphoglycerol, n-C18:0) (EC 3.1.1.5), encoded by MYSTI_RS25215.
- H2O + 1-Acyl-sn-glycero-3-phosphoglycerol tetradec-7-enoyl ⇌ H+ + Glycerophosphoglycerol + tetradecenoate in the cytosol. Lysophospholipase L1 (2-acylglycerophosphoglycerol, n-C14:1) (periplasm) (EC 3.1.1.5), encoded by MYSTI_RS25215.
- H2O + 2-Acyl-sn-glycero-3-phosphoglycerol tetradecanoyl ⇌ H+ + Glycerophosphoglycerol + Myristic acid in the cytosol. Lysophospholipase L2 (2-acylglycerophosphoglycerol, n-C14:0) (EC 3.1.1.5), encoded by MYSTI_RS25215.
- H2O + 2-Acyl-sn-glycero-3-phosphoglycerol octadec-11-enoyl ⇌ H+ + Glycerophosphoglycerol + octadecenoate in the cytosol. Lysophospholipase L2 (2-acylglycerophosphoglycerol, n-C18:1) (EC 3.1.1.5), encoded by MYSTI_RS25215.
- H2O + 1-Acyl-sn-glycero-3-phosphoglycerol dodecanoyl ⇌ H+ + ddca + Glycerophosphoglycerol in the cytosol. Lysophospholipase L1 (2-acylglycerophosphoglycerol, n-C12:0) (periplasm) (EC 3.1.1.5), encoded by MYSTI_RS25215.
- H2O + 1-Acyl-sn-glycero-3-phosphoglycerol tetradecanoyl ⇌ H+ + Glycerophosphoglycerol + Myristic acid in the cytosol. Lysophospholipase L1 (2-acylglycerophosphoglycerol, n-C14:0) (periplasm) (EC 3.1.1.5), encoded by MYSTI_RS25215.
- H2O + 1-Acyl-sn-glycero-3-phosphoglycerol octadec-11-enoyl ⇌ H+ + Glycerophosphoglycerol + octadecenoate in the cytosol. Lysophospholipase L1 (2-acylglycerophosphoglycerol, n-C18:1) (periplasm) (EC 3.1.1.5), encoded by MYSTI_RS25215.
- H2O + 2-Acyl-sn-glycero-3-phosphoglycerol hexadec-9-enoyl ⇌ H+ + Glycerophosphoglycerol + hexadecenoate in the cytosol. Lysophospholipase L2 (2-acylglycerophosphoglycerol, n-C16:1) (EC 3.1.1.5), encoded by MYSTI_RS25215.
- H2O + 2-Acyl-sn-glycero-3-phosphoethanolamine hexadec-9-enoyl ⇌ H+ + Glycerophosphoethanolamine + hexadecenoate in the cytosol. Lysophospholipase L2 (2-acylglycerophosphoethanolamine, n-C16:1) (EC 3.1.1.5), encoded by MYSTI_RS25215.
- H2O + 1-Acyl-sn-glycero-3-phosphoethanolamine tetradec-7-enoyl ⇌ H+ + Glycerophosphoethanolamine + tetradecenoate in the cytosol. Lysophospholipase L1 (2-acylglycerophosphoethanolamine, n-C14:1) (periplasm) (EC 3.1.1.5), encoded by MYSTI_RS25215.
- H+ + Tetradecenoyl-ACP + 1-tetradec-7-enoyl-sn-glycerol 3-phosphate → ACP + 1,2-ditetradec-7-enoyl-sn-glycerol 3-phosphate in the cytosol. 1-tetradec-7-enoyl-sn-glycerol 3-phosphate O-acyltransferase (n-C14:1) (EC 2.3.1.51), encoded by MYSTI_RS19535 and MYSTI_RS04995 and MYSTI_RS30625 and MYSTI_RS11000 and MYSTI_RS22835 and MYSTI_RS32950 and MYSTI_RS00615.
- ATP + 1,2-Diacyl-sn-glycerol ditetradec-7-enoyl ⇌ ADP + 1,2-ditetradec-7-enoyl-sn-glycerol 3-phosphate in the cytosol. diacylglycerol kinase (n-C14:1) (EC 2.7.1.107), encoded by MYSTI_RS16015.
- CTP + 1,2-ditetradec-7-enoyl-sn-glycerol 3-phosphate ⇌ PPi + H+ + CDP-1,2-ditetradec-7-enoylglycerol in the cytosol. CDP-diacylglycerol synthetase (n-C14:1) (EC 2.7.7.41), encoded by MYSTI_RS14550.
- L-Serine + CDP-1,2-ditetradec-7-enoylglycerol → CMP + 2 H+ + phosphatidylserine ditetradec-7-enoyl in the cytosol. Phosphatidylserine syntase (n-C14:1) (EC 2.7.8.8), encoded by MYSTI_RS07250 and MYSTI_RS16700.
- 2 H+ + phosphatidylserine ditetradec-7-enoyl ⇌ CO2 + phosphatidylethanolamine ditetradec-7-enoyl in the cytosol. Phosphatidylserine decarboxylase (n-C14:1) (EC 4.1.1.65), encoded by MYSTI_RS20865.
- 2 H+ + Octadecanoyl-ACP + 1-octadecanoyl-sn-glycerol 3-phosphate → ACP + 1,2-dioctadecanoyl-sn-glycerol 3-phosphate in the cytosol. 1-octadecanoyl-sn-glycerol 3-phosphate O-acyltransferase (n-C18:0) (EC 2.3.1.51), encoded by MYSTI_RS19535 and MYSTI_RS04995 and MYSTI_RS30625 and MYSTI_RS11000 and MYSTI_RS22835 and MYSTI_RS32950 and MYSTI_RS00615.
- CTP + 1,2-dioctadecanoyl-sn-glycerol 3-phosphate ⇌ PPi + H+ + CDP-1,2-dioctadecanoylglycerol in the cytosol. CDP-diacylglycerol synthetase (n-C18:0) (EC 2.7.7.41), encoded by MYSTI_RS14550.
- L-Serine + CDP-1,2-dioctadecanoylglycerol → CMP + 2 H+ + phosphatidylserine dioctadecanoyl in the cytosol. Phosphatidylserine syntase (n-C18:0) (EC 2.7.8.8), encoded by MYSTI_RS07250 and MYSTI_RS16700.
- 2 H+ + phosphatidylserine dioctadecanoyl ⇌ CO2 + phosphatidylethanolamine dioctadecanoyl in the cytosol. Phosphatidylserine decarboxylase (n-C18:0) (EC 4.1.1.65), encoded by MYSTI_RS20865.
- ATP + 1,2-Diacyl-sn-glycerol dioctadecanoyl ⇌ ADP + 1,2-dioctadecanoyl-sn-glycerol 3-phosphate in the cytosol. diacylglycerol kinase (n-C18:0) (EC 2.7.1.107), encoded by MYSTI_RS16015.
- H2O + Glycerophosphocholine → H+ + Glycerol-3-phosphate + Choline in the cytosol. sn-Glycero-3-phosphocholine glycerophosphohydrolase (EC 3.1.4.2, 3.1.4.46), encoded by MYSTI_RS31800 and MYSTI_RS14740. KEGG R01030.
- H2O + 2-Acyl-sn-glycero-3-phosphoglycerol tetradec-7-enoyl → H+ + Glycerophosphoglycerol + tetradecenoate in the cytosol. Lysophospholipase L2 (2-acylglycerophosphoglycerol, n-C14:1) (EC 3.1.1.5), encoded by MYSTI_RS25215.
- H2O + 2-Acyl-sn-glycero-3-phosphoethanolamine tetradec-7-enoyl → H+ + Glycerophosphoethanolamine + tetradecenoate in the cytosol. Lysophospholipase L2 (2-acylglycerophosphoethanolamine, n-C14:1) (EC 3.1.1.5), encoded by MYSTI_RS25215.
- H2O + H+ + L-2-Lysophosphatidylethanolamine → Glycerophosphoethanolamine + ocdca in the cytosol. Lysophospholipase L1 (2-acylglycerophosphoethanolamine, n-C18:0) (periplasm) (EC 3.1.1.5), encoded by MYSTI_RS25215.
- H2O + 2-tetradec-7-enoyl-sn-glycerol 3-phosphate → 2 H+ + Glycerol-3-phosphate + tetradecenoate in the cytosol. Lysophospholipase L2 (2-acylglycerophosphotidate, n-C14:1) (EC 3.1.1.5), encoded by MYSTI_RS25215.